16bestgem Ectocarpus sp6 SP: Reactions with no subsystem (part 10 of 12)
Organism: Ectocarpus
1073 reactions and 3543 genes.

824. RXN-19609
   2,2-dichloroacetate + H2O → glyoxylate + 2 chloride + 2 H+  (cytosol)
   Genes: (Ecto_sp6_S_contig14_3547_1 and Ecto_sp6_S_contig14_3546_1) or (Ecto_sp6_S_contig56_14169_1) or (Ecto_sp6_S_contig2_6079_1) or (Ecto_sp6_S_contig138_3339_1) or (Ecto_sp6_S_contig43_12250_1) or (Ecto_sp6_S_contig3_8879_1) or (Ecto_sp6_S_contig144_3788_1) or (Ecto_sp6_S_contig27_8150_1) or (Ecto_sp6_S_contig92_18392_1) or (Ecto_sp6_S_contig52_13739_1 and Ecto_sp6_S_contig30_9187_1) or (Ecto_sp6_S_contig49_13012_1) or (Ecto_sp6_S_contig6_14650_1) or (Ecto_sp6_S_contig16_4533_1) or (Ecto_sp6_S_contig166_4724_1 and Ecto_sp6_S_contig166_4726_1 and Ecto_sp6_S_contig166_4716_1 and Ecto_sp6_S_contig102_828_1 and Ecto_sp6_S_contig166_4725_1 and Ecto_sp6_S_contig332_10071_1 and Ecto_sp6_S_contig166_4717_1 and Ecto_sp6_S_contig166_4722_1 and Ecto_sp6_S_contig332_10069_1) or (Ecto_sp6_S_contig81_17356_1) or (Ecto_sp6_S_contig26_7913_1) or (Ecto_sp6_S_contig1_49_1) or (Ecto_sp6_S_contig178_5122_1) or (Ecto_sp6_S_contig18_5163_1) or (Ecto_sp6_S_contig83_17489_1) or (Ecto_sp6_S_contig2_5774_1) or (Ecto_sp6_S_contig40_11715_1) or (Ecto_sp6_S_contig33_9896_1) or (Ecto_sp6_S_contig166_4724_1 and Ecto_sp6_S_contig92_18392_1 and Ecto_sp6_S_contig30_9187_1 and Ecto_sp6_S_contig166_4726_1 and Ecto_sp6_S_contig166_4716_1 and Ecto_sp6_S_contig102_828_1 and Ecto_sp6_S_contig16_4533_1 and Ecto_sp6_S_contig166_4725_1 and Ecto_sp6_S_contig332_10071_1 and Ecto_sp6_S_contig166_4717_1 and Ecto_sp6_S_contig166_4722_1 and Ecto_sp6_S_contig52_13739_1 and Ecto_sp6_S_contig332_10069_1) or (Ecto_sp6_S_contig6_14771_1) or (Ecto_sp6_S_contig3_8879_1 and Ecto_sp6_S_contig81_17356_1) or (Ecto_sp6_S_contig9_18210_1) or (Ecto_sp6_S_contig29_8666_1) or (Ecto_sp6_S_contig136_3257_1) or (Ecto_sp6_S_contig14_3546_1) or (Ecto_sp6_S_contig166_4716_1) or (Ecto_sp6_S_contig166_4724_1) or (Ecto_sp6_S_contig14_3547_1) or (Ecto_sp6_S_contig166_4722_1 and Ecto_sp6_S_contig332_10071_1) or (Ecto_sp6_S_contig30_9187_1) or (Ecto_sp6_S_contig52_13739_1) or (Ecto_sp6_S_contig17_4799_1) or (Ecto_sp6_S_contig166_4726_1 and Ecto_sp6_S_contig102_828_1 and Ecto_sp6_S_contig166_4725_1 and Ecto_sp6_S_contig166_4717_1 and Ecto_sp6_S_contig332_10069_1) or (Ecto_sp6_S_contig39_11071_1) or (Ecto_sp6_S_contig166_4726_1 and Ecto_sp6_S_contig102_828_1 and Ecto_sp6_S_contig166_4725_1 and Ecto_sp6_S_contig332_10069_1) or (Ecto_sp6_S_contig166_4717_1) or (Ecto_sp6_S_contig166_4726_1 and Ecto_sp6_S_contig102_828_1 and Ecto_sp6_S_contig166_4716_1 and Ecto_sp6_S_contig166_4725_1 and Ecto_sp6_S_contig166_4717_1 and Ecto_sp6_S_contig332_10069_1) or (Ecto_sp6_S_contig42_12032_1)

825. RXN-19726
   a glycyl-[tRNAAla] + H2O → glycine + a tRNAAla + H+  (cytosol)
   Genes: (Ecto_sp6_S_contig3_8988_1) or (Ecto_sp6_S_contig88_17880_1)

826. RXN-19727
   a D-tyrosyl-[tRNATyr] + H2O → D-tyrosine + a tRNATyr + H+  (cytosol)
   Genes: (Ecto_sp6_S_contig3_8988_1) or (Ecto_sp6_S_contig88_17880_1)

827. RXN-19728
   a D-aspartyl-[tRNAasp] + H2O → D-aspartate + tRNAasp + H+  (cytosol)
   Genes: (Ecto_sp6_S_contig3_8988_1) or (Ecto_sp6_S_contig88_17880_1)

828. RXN-19729
   a D-tryptophanyl-[tRNATrp] + H2O → H+ + D-tryptophan + a tRNATrp  (cytosol)
   Genes: (Ecto_sp6_S_contig3_8988_1) or (Ecto_sp6_S_contig88_17880_1)

829. D-tryptophan:oxygen 2,3-oxidoreductase (decyclizing) (RXN-8664)
   D-tryptophan + dioxygen → N-formyl-D-kynurenine  (cytosol)
   Genes: Ecto_sp6_S_contig2_6057_1

830. malate dehydrogenase (decarboxylating) (NAD+) (RXN-19748)
   (S)-malate + NAD+ → pyruvate + CO2 + NADH  (cytosol)
   Genes: (Ecto_sp6_S_contig68_15691_1) or (Ecto_sp6_S_contig147_3877_1)

831. RXN-19758
   an α(1,5)-L-arabinan with α(1,2) and α(1,3) branching + H2O → an α(1,5)-L-arabinan with α(1,3) branching + α-L-arabinofuranose  (cytosol)
   Genes: Ecto_sp6_S_contig203_6386_1 and Ecto_sp6_S_contig226_7028_1

832. RXN-19757
   an α(1,5)-L-arabinan with α(1,3) branching + H2O → an α(1,5)-L-arabinan + α-L-arabinofuranose  (cytosol)
   Genes: Ecto_sp6_S_contig203_6386_1 and Ecto_sp6_S_contig226_7028_1

833. alpha-L-arabinan arabinofuranohydrolase (3.2.1.55-RXN)
   an α(1,5)-L-arabinan + H2O → α-L-arabinofuranose + an α(1,5)-L-arabinan  (cytosol)
   Genes: Ecto_sp6_S_contig203_6386_1 and Ecto_sp6_S_contig226_7028_1

834. RXN-19765
   p-nitrophenyl-β-D-galactoside + H2O → 4-nitrophenol + Galactose + H+  (cytosol)
   Genes: (Ecto_sp6_S_contig22_6957_1 and Ecto_sp6_S_contig22_6958_1) or (Ecto_sp6_S_contig5_13284_1) or (Ecto_sp6_S_contig16_4425_1) or (Ecto_sp6_S_contig20_6128_1) or (Ecto_sp6_S_contig51_13619_1) or (Ecto_sp6_S_contig87_17786_1) or (Ecto_sp6_S_contig14_3431_1) or (Ecto_sp6_S_contig22_6957_1) or (Ecto_sp6_S_contig22_6958_1) or (Ecto_sp6_S_contig6_14565_1)

835. RXN-19769
   p-nitrophenyl-α-L-arabinofuranoside + H2O → 4-nitrophenol + α-L-arabinofuranose + H+  (cytosol)
   Genes: Ecto_sp6_S_contig203_6386_1 and Ecto_sp6_S_contig226_7028_1

836. ATP:sedoheptulose 7-phosphate (RXN-19915)
   ATP + D-sedoheptulose → ADP + D-sedoheptulose 1-phosphate + H+  (cytosol)
   Genes: (Ecto_sp6_S_contig12_1965_1) or (Ecto_sp6_S_contig24_7495_1) or (Ecto_sp6_S_contig71_16266_1) or (Ecto_sp6_S_contig4_11352_1)

837. RXN-19921
   2''-O-acetyl-ADP-ribose ⇌ 3''-O-acetyl-ADP-ribose  (cytosol)

838. vitamin-K-epoxide reductase (warfarin-insensitive) (RXN-19923)
   L-dithiothreitol + vitamin K 2,3-epoxide → oxidized dithiothreitol + 2-hydroxy-2-methyl-3-phytyl-2,3-dihydronaphthoquinone  (cytosol)
   Genes: Ecto_sp6_S_contig40_11693_1

839. RXN-19940
   a [peptide] with a C-terminal L-lysine + H2O → a peptide + L-lysine  (cytosol)
   Genes: (Ecto_sp6_S_contig121_2289_1) or (Ecto_sp6_S_contig49_13085_1) or (Ecto_sp6_S_contig16_4411_1) or (Ecto_sp6_S_contig41_11943_1) or (Ecto_sp6_S_contig5_13212_1) or (Ecto_sp6_S_contig123_2332_1) or (Ecto_sp6_S_contig108_1143_1) or (Ecto_sp6_S_contig5_13139_1) or (Ecto_sp6_S_contig123_2331_1) or (Ecto_sp6_S_contig108_1146_1) or (Ecto_sp6_S_contig108_1148_1) or (Ecto_sp6_S_contig98_18783_1) or (Ecto_sp6_S_contig108_1143_1 and Ecto_sp6_S_contig108_1146_1 and Ecto_sp6_S_contig108_1148_1) or (Ecto_sp6_S_contig5_13139_1 and Ecto_sp6_S_contig123_2331_1 and Ecto_sp6_S_contig108_1143_1 and Ecto_sp6_S_contig108_1146_1 and Ecto_sp6_S_contig108_1148_1) or (Ecto_sp6_S_contig108_1143_1 and Ecto_sp6_S_contig5_13139_1 and Ecto_sp6_S_contig108_1148_1 and Ecto_sp6_S_contig108_1146_1) or (Ecto_sp6_S_contig43_12171_1)

840. RXN-19995
   2 geranylgeranyl diphosphate + a protein that ends with an XXCC sequence → 2 diphosphate + a geranylgeranylated protein that ends with a XXCC sequence  (cytosol)
   Genes: (Ecto_sp6_S_contig81_17342_1) or (Ecto_sp6_S_contig115_1702_1) or (Ecto_sp6_S_contig52_13734_1) or (Ecto_sp6_S_contig31_9497_1) or (Ecto_sp6_S_contig2_5965_1) or (Ecto_sp6_S_contig66_15554_1) or (Ecto_sp6_S_contig78_16862_1) or (Ecto_sp6_S_contig32_9790_1) or (Ecto_sp6_S_contig3_9071_1)

841. RXN-19996
   2 geranylgeranyl diphosphate + a protein that ends with an XCXC sequence → a geranylgeranylated protein that ends with a XCXC sequence + 2 diphosphate  (cytosol)
   Genes: (Ecto_sp6_S_contig52_13734_1) or (Ecto_sp6_S_contig78_16862_1) or (Ecto_sp6_S_contig3_9071_1) or (Ecto_sp6_S_contig81_17342_1) or (Ecto_sp6_S_contig115_1702_1) or (Ecto_sp6_S_contig31_9497_1) or (Ecto_sp6_S_contig2_5965_1) or (Ecto_sp6_S_contig66_15554_1) or (Ecto_sp6_S_contig32_9790_1)

842. RXN-19997
   2 geranylgeranyl diphosphate + a protein that ends with an CCXX sequence → a geranylgeranylated protein that ends with a CCXX sequence + 2 diphosphate  (cytosol)
   Genes: (Ecto_sp6_S_contig81_17342_1) or (Ecto_sp6_S_contig115_1702_1) or (Ecto_sp6_S_contig52_13734_1) or (Ecto_sp6_S_contig31_9497_1) or (Ecto_sp6_S_contig2_5965_1) or (Ecto_sp6_S_contig66_15554_1) or (Ecto_sp6_S_contig78_16862_1) or (Ecto_sp6_S_contig32_9790_1) or (Ecto_sp6_S_contig3_9071_1)

843. RXN-20069
   succinamate + H2O → succinate + ammonium  (cytosol)
   Genes: (Ecto_sp6_S_contig46_12611_1) or (Ecto_sp6_S_contig16_4468_1) or (Ecto_sp6_S_contig76_16750_1) or (Ecto_sp6_S_contig55_14102_1)

844. RXN-20153
   a 3-oxoacyl-CoA + coenzyme A → an acyl-CoA + acetyl-CoA  (cytosol)
   Genes: (Ecto_sp6_S_contig28_8347_1) or (Ecto_sp6_S_contig101_808_1) or (Ecto_sp6_S_contig8_17181_1) or (Ecto_sp6_S_contig3_8896_1) or (Ecto_sp6_S_contig13_2729_1) or (Ecto_sp6_S_contig43_12239_1)

845. Acetyl-CoA:N-acetylneuraminate 7-O-acetyltransferase (2.3.1.45-RXN)
   N-acetylneuraminate + acetyl-CoA → N-acetyl-7-O-acetylneuraminate + coenzyme A  (cytosol)
   Genes: (Ecto_sp6_S_contig62_15077_1) or (Ecto_sp6_S_contig24_7431_1) or (Ecto_sp6_S_contig115_1702_1)

846. acetyl-CoA:alpha-glucosaminide N-acetyltransferase (2.3.1.78-RXN)
   α-D-glucosaminide-[heparan sulfate] + acetyl-CoA ⇌ N-acetyl-α-D-glucosaminide-[heparan sulfate] + coenzyme A  (cytosol)
   Genes: (Ecto_sp6_S_contig296_8734_1) or (Ecto_sp6_S_contig5_13173_1) or (Ecto_sp6_S_contig296_8735_1) or (Ecto_sp6_S_contig296_8733_1) or (Ecto_sp6_S_contig296_8734_1 and Ecto_sp6_S_contig296_8733_1 and Ecto_sp6_S_contig296_8735_1) or (Ecto_sp6_S_contig296_8736_1)

847. Acetyl-CoA:kanamycin-B N6'-acetyltransferase (AMINOGLYCOSIDE-N6-ACETYLTRANSFERASE-RXN)
   kanamycin B + acetyl-CoA → H+ + N6'-acetylkanamycin-B + coenzyme A  (cytosol)
   Genes: Ecto_sp6_S_contig26_7880_1

848. Acetyl-CoA:carnitine O-acetyltransferase (CARNITINE-O-ACETYLTRANSFERASE-RXN)
   acetyl-CoA + L-carnitine ⇌ O-acetyl-L-carnitine + coenzyme A  (cytosol)
   Genes: (Ecto_sp6_S_contig11_1443_1) or (Ecto_sp6_S_contig125_2410_1)

849. acetyl-CoA:enzyme N6-(dihydrolipoyl)lysine S-acetyltransferase (DIHYDLIPACETRANS-RXN)
   acetyl-CoA + dihydrolipoamide → coenzyme A + S-acetyldihydrolipoamide  (cytosol)
   Genes: (Ecto_sp6_S_contig48_12849_1) or (Ecto_sp6_S_contig50_13440_1) or (Ecto_sp6_S_contig64_15284_1) or (Ecto_sp6_S_contig143_3765_1) or (Ecto_sp6_S_contig44_12401_1) or (Ecto_sp6_S_contig1_4_1) or (Ecto_sp6_S_contig143_3766_1) or (Ecto_sp6_S_contig27_8196_1) or (Ecto_sp6_S_contig13_2834_1) or (Ecto_sp6_S_contig151_4216_1) or (Ecto_sp6_S_contig33_9929_1)

850. Acetyl-CoA:gentamicin-C1a N2'-acetyltransferase (GENTAMICIN-2-N-ACETYLTRANSFERASE-RXN)
   gentamicin C1a + acetyl-CoA ⇌ H+ + N2'-acetylgentamicin C1A + coenzyme A  (cytosol)
   Genes: Ecto_sp6_S_contig3_9160_1

851. HISTONE-ACETYLTRANSFERASE-RXN
   acetyl-CoA + a [histone]-L-lysine → a [histone]-N6-acetyl-L-lysine + coenzyme A + H+  (cytosol)
   Genes: (Ecto_sp6_S_contig85_17666_1) or (Ecto_sp6_S_contig12_2183_1) or (Ecto_sp6_S_contig32_9737_1) or (Ecto_sp6_S_contig10_662_1) or (Ecto_sp6_S_contig55_14094_1) or (Ecto_sp6_S_contig12_2090_1) or (Ecto_sp6_S_contig63_15203_1) or (Ecto_sp6_S_contig35_10482_1) or (Ecto_sp6_S_contig134_3225_1 and Ecto_sp6_S_contig134_3226_1 and Ecto_sp6_S_contig134_3224_1) or (Ecto_sp6_S_contig63_15198_1) or (Ecto_sp6_S_contig1_102_1) or (Ecto_sp6_S_contig4_11592_1) or (Ecto_sp6_S_contig4_11473_1) or (Ecto_sp6_S_contig113_1598_1) or (Ecto_sp6_S_contig134_3225_1) or (Ecto_sp6_S_contig2_5778_1) or (Ecto_sp6_S_contig15_3958_1) or (Ecto_sp6_S_contig29_8600_1) or (Ecto_sp6_S_contig123_2355_1) or (Ecto_sp6_S_contig45_12503_1) or (Ecto_sp6_S_contig134_3226_1) or (Ecto_sp6_S_contig76_16729_1) or (Ecto_sp6_S_contig82_17423_1) or (Ecto_sp6_S_contig2_5779_1 and Ecto_sp6_S_contig2_5778_1) or (Ecto_sp6_S_contig17_4908_1) or (Ecto_sp6_S_contig47_12745_1) or (Ecto_sp6_S_contig23_7242_1) or (Ecto_sp6_S_contig63_15197_1) or (Ecto_sp6_S_contig47_12746_1 and Ecto_sp6_S_contig47_12745_1) or (Ecto_sp6_S_contig3_8987_1) or (Ecto_sp6_S_contig17_4909_1 and Ecto_sp6_S_contig17_4908_1) or (Ecto_sp6_S_contig33_9905_1) or (Ecto_sp6_S_contig6_14659_1) or (Ecto_sp6_S_contig38_10936_1) or (Ecto_sp6_S_contig239_7335_1) or (Ecto_sp6_S_contig37_10814_1) or (Ecto_sp6_S_contig82_17420_1) or (Ecto_sp6_S_contig54_13954_1) or (Ecto_sp6_S_contig11_1212_1)

852. histone deacetylase (3.5.1.98-RXN)
   a [histone]-N6-acetyl-L-lysine + H2O → a [histone]-L-lysine + acetate  (cytosol)
   Genes: (Ecto_sp6_S_contig75_16612_1) or (Ecto_sp6_S_contig1_298_1) or (Ecto_sp6_S_contig7_16170_1 and Ecto_sp6_S_contig7_16171_1) or (Ecto_sp6_S_contig80_17309_1) or (Ecto_sp6_S_contig118_1877_1) or (Ecto_sp6_S_contig19_5473_1) or (Ecto_sp6_S_contig1_206_1) or (Ecto_sp6_S_contig51_13559_1 and Ecto_sp6_S_contig51_13558_1) or (Ecto_sp6_S_contig29_8610_1) or (Ecto_sp6_S_contig10_666_1) or (Ecto_sp6_S_contig49_13057_1) or (Ecto_sp6_S_contig7_16075_1) or (Ecto_sp6_S_contig58_14345_1) or (Ecto_sp6_S_contig7_16074_1) or (Ecto_sp6_S_contig51_13559_1 and Ecto_sp6_S_contig51_13558_1 and Ecto_sp6_S_contig51_13557_1) or (Ecto_sp6_S_contig7_16170_1) or (Ecto_sp6_S_contig39_11080_1) or (Ecto_sp6_S_contig70_16203_1) or (Ecto_sp6_S_contig38_10966_1) or (Ecto_sp6_S_contig51_13558_1) or (Ecto_sp6_S_contig33_9960_1 and Ecto_sp6_S_contig33_9961_1) or (Ecto_sp6_S_contig6_14732_1 and Ecto_sp6_S_contig6_14731_1) or (Ecto_sp6_S_contig129_2628_1 and Ecto_sp6_S_contig129_2627_1) or (Ecto_sp6_S_contig7_16171_1) or (Ecto_sp6_S_contig47_12746_1 and Ecto_sp6_S_contig47_12745_1) or (Ecto_sp6_S_contig129_2628_1) or (Ecto_sp6_S_contig179_5137_1) or (Ecto_sp6_S_contig38_10966_1 and Ecto_sp6_S_contig49_13057_1) or (Ecto_sp6_S_contig33_9960_1) or (Ecto_sp6_S_contig46_12698_1) or (Ecto_sp6_S_contig68_15659_1) or (Ecto_sp6_S_contig6_14619_1)

853. RXN-17865
   acetyl-CoA + an N-terminal-L-seryl-[histone H2A] → an N-terminal Nα-acetyl-L-seryl-[histone H2A] + coenzyme A + H+  (cytosol)
   Genes: Ecto_sp6_S_contig10_662_1

854. RXN-17866
   acetyl-CoA + an N-terminal-L-seryl-[histone H4] → an N-terminal Nα-acetyl-L-seryl-[histone H4] + coenzyme A + H+  (cytosol)
   Genes: Ecto_sp6_S_contig10_662_1

855. RXN-17867
   acetyl-CoA + an N-terminal L-methionyl-L-lysyl-[protein] → an N-terminal Nα-acetyl-L-methionyl-L-lysyl-[protein] + coenzyme A + H+  (cytosol)
   Genes: (Ecto_sp6_S_contig85_17666_1) or (Ecto_sp6_S_contig14_3595_1) or (Ecto_sp6_S_contig20_6226_1)

856. RXN-17868
   acetyl-CoA + an N-terminal-L-methionyl-L-valyl-[protein] → an N-terminal Nα-acetyl-L-methionyl-L-valyl-[protein] + coenzyme A + H+  (cytosol)
   Genes: (Ecto_sp6_S_contig85_17666_1) or (Ecto_sp6_S_contig14_3595_1) or (Ecto_sp6_S_contig20_6226_1)

857. RXN-17869
   acetyl-CoA + an N-terminal-L-methionyl-L-alanyl-[protein] → an N-terminal-Nα-acetyl-L-methionyl-L-alanyl-[protein] + coenzyme A + H+  (cytosol)
   Genes: (Ecto_sp6_S_contig85_17666_1) or (Ecto_sp6_S_contig20_6226_1) or (Ecto_sp6_S_contig14_3595_1)

858. RXN-17870
   acetyl-CoA + an N-terminal-L-methionyl-L-seryl-[protein] → an N-terminal Nα-acetyl-L-methionyl-L-seryl-[protein] + coenzyme A + H+  (cytosol)
   Genes: (Ecto_sp6_S_contig85_17666_1) or (Ecto_sp6_S_contig20_6226_1) or (Ecto_sp6_S_contig14_3595_1)

859. RXN-17871
   acetyl-CoA + an N-terminal-L-methionyl-L-threonyl-[protein] → an N-terminal Nα-acetyl-L-methionyl-L-threonyl-[protein] + coenzyme A + H+  (cytosol)
   Genes: (Ecto_sp6_S_contig85_17666_1) or (Ecto_sp6_S_contig14_3595_1) or (Ecto_sp6_S_contig20_6226_1)

860. RXN-17872
   acetyl-CoA + an N-terminal L-methionyl-[transmembrane protein] → an N-terminal Nα-acetyl-L-methionyl-[transmembrane protein] + coenzyme A + H+  (cytosol)
   Genes: (Ecto_sp6_S_contig1_102_1) or (Ecto_sp6_S_contig21_6651_1) or (Ecto_sp6_S_contig61_14924_1) or (Ecto_sp6_S_contig14_3595_1)

861. RXN-19733
   felinine + acetyl-CoA → N-acetylfelinine + coenzyme A + H+  (cytosol)
   Genes: Ecto_sp6_S_contig50_13422_1 and Ecto_sp6_S_contig336_10077_1

862. Acetyl-CoA:N-acetylneuraminate 9-O-acetyltransferase (RXN-7864)
   N-acetylneuraminate + acetyl-CoA → N-acetyl-9-O-acetylneuraminate + coenzyme A  (cytosol)
   Genes: (Ecto_sp6_S_contig24_7431_1) or (Ecto_sp6_S_contig62_15077_1) or (Ecto_sp6_S_contig115_1702_1)

863. TAT (TUBULIN-N-ACETYLTRANSFERASE-RXN)
   acetyl-CoA + an [α-tubuline]-L-lysine → an [α-tubulin]-N6-acetyl-L-lysine + H+ + coenzyme A  (cytosol)
   Genes: Ecto_sp6_S_contig20_6114_1

864. 2-acylglycerol O-acyltransferase (2-ACYLGLYCEROL-O-ACYLTRANSFERASE-RXN)
   an acyl-CoA + a 2-acylglycerol → a 1,2-diglyceride + coenzyme A  (cytosol)
   Genes: (Ecto_sp6_S_contig4_11469_1) or (Ecto_sp6_S_contig50_13427_1) or (Ecto_sp6_S_contig1_215_1) or (Ecto_sp6_S_contig23_7268_1) or (Ecto_sp6_S_contig66_15510_1) or (Ecto_sp6_S_contig40_11725_1) or (Ecto_sp6_S_contig36_10597_1) or (Ecto_sp6_S_contig261_8063_1) or (Ecto_sp6_S_contig23_7268_1 and Ecto_sp6_S_contig36_10597_1) or (Ecto_sp6_S_contig4_11499_1)

865. acyl-CoA:retinol O-acyltransferase (RETINOL-O-FATTY-ACYLTRANSFERASE-RXN)
   all-trans-retinol + an acyl-CoA ⇌ an all-trans-retinyl ester + coenzyme A  (cytosol)
   Genes: (Ecto_sp6_S_contig66_15510_1) or (Ecto_sp6_S_contig250_7799_1) or (Ecto_sp6_S_contig132_2989_1) or (Ecto_sp6_S_contig261_8063_1) or (Ecto_sp6_S_contig4_11469_1) or (Ecto_sp6_S_contig36_10597_1)

866. RXN-19427
   2-oleoylglycerol + an acyl-CoA → a 1-acyl,2-oleoyl-sn-glycerol + coenzyme A  (cytosol)
   Genes: (Ecto_sp6_S_contig50_13427_1) or (Ecto_sp6_S_contig4_11469_1) or (Ecto_sp6_S_contig23_7268_1 and Ecto_sp6_S_contig36_10597_1) or (Ecto_sp6_S_contig1_215_1) or (Ecto_sp6_S_contig66_15510_1) or (Ecto_sp6_S_contig23_7268_1) or (Ecto_sp6_S_contig4_11499_1) or (Ecto_sp6_S_contig40_11725_1) or (Ecto_sp6_S_contig36_10597_1) or (Ecto_sp6_S_contig261_8063_1)

867. RXN-20352
   an acyl-CoA + sphingosine → a sphingosine ceramide + coenzyme A + H+  (cytosol)
   Genes: (Ecto_sp6_S_contig15_4026_1) or (Ecto_sp6_S_contig54_14011_1)

868. RXN-20403
   an acyl-CoA + a sphinga-4,8-dienine → a (4E)-4-sphinga-4,8-dienine ceramide + coenzyme A + H+  (cytosol)
   Genes: (Ecto_sp6_S_contig15_4026_1) or (Ecto_sp6_S_contig54_14011_1)

869. RXN-20404
   an acyl-CoA + (4E,8Z)-sphinga-4,8-dienine → a (4E,8Z)-4-sphinga-4,8-dienine ceramide + coenzyme A + H+  (cytosol)
   Genes: (Ecto_sp6_S_contig15_4026_1) or (Ecto_sp6_S_contig54_14011_1)

870. RXN-20405
   an acyl-CoA + (4E,8E)-sphinga-4,8-dienine → coenzyme A + H+ + a (4E,8E)-sphinga-4,8-dienine ceramide  (cytosol)
   Genes: (Ecto_sp6_S_contig15_4026_1) or (Ecto_sp6_S_contig54_14011_1)

871. acyl-CoA:sphingosine N-acyltransferase (SPHINGOSINE-N-ACYLTRANSFERASE-RXN)
   an acyl-CoA + a sphingoid base → a ceramide + coenzyme A + H+  (cytosol)
   Genes: (Ecto_sp6_S_contig15_4026_1) or (Ecto_sp6_S_contig54_14011_1)

872. RXN-20165
   4-nitrocatecholsulfate + H2O → 4-nitrocatechol + sulfate + H+  (cytosol)
   Genes: (Ecto_sp6_S_contig13_2684_1) or (Ecto_sp6_S_contig48_12894_1) or (Ecto_sp6_S_contig5_13411_1) or (Ecto_sp6_S_contig13_2683_1) or (Ecto_sp6_S_contig37_10793_1 and Ecto_sp6_S_contig213_6691_1) or (Ecto_sp6_S_contig116_1767_1 and Ecto_sp6_S_contig20_6233_1) or (Ecto_sp6_S_contig100_698_1) or (Ecto_sp6_S_contig116_1767_1 and Ecto_sp6_S_contig20_6233_1 and Ecto_sp6_S_contig5_13400_1 and Ecto_sp6_S_contig13_2683_1 and Ecto_sp6_S_contig5_13411_1)

873. RXN-20368
   myristoyl-CoA + sphinganine → N-(myristoyl)-sphinganine + coenzyme A + H+  (cytosol)
   Genes: (Ecto_sp6_S_contig15_4026_1) or (Ecto_sp6_S_contig54_14011_1)

874. RXN-20459
   S-adenosyl-L-methionine ⇌ (R)-S-adenosyl-L-methionine  (cytosol)

875. RXN-20505
   a 3-dehydrosphinganine + NADPH + H+ → a sphinganine + NADP+  (cytosol)
   Genes: (Ecto_sp6_S_contig4_11393_1) or (Ecto_sp6_S_contig8_17167_1)

876. RXN-20515
   an N-stearoyl-phosphatidylethanolamine + H2O → stearoyl ethanolamide + a phosphatidate + H+  (cytosol)
   Genes: Ecto_sp6_S_contig65_15390_1

877. RXN-20517
   an N-oleoyl-phosphatidylethanolamine + H2O → oleoyl ethanolamide + a phosphatidate + H+  (cytosol)
   Genes: Ecto_sp6_S_contig65_15390_1

878. RXN-20518
   an N-linoleoyl-phosphatidylethanolamine + H2O → linoleoyl ethanolamide + a phosphatidate + H+  (cytosol)
   Genes: Ecto_sp6_S_contig65_15390_1

879. RXN-20533
   an 1-acyl-2-arachidonoyl-sn-glycerol + CDP-choline → a 1-acyl-2-arachidonoyl-phosphatidylcholine + CMP + H+  (cytosol)
   Genes: (Ecto_sp6_S_contig139_3379_1 and Ecto_sp6_S_contig159_4363_1) or (Ecto_sp6_S_contig31_9432_1) or (Ecto_sp6_S_contig53_13843_1) or (Ecto_sp6_S_contig4_11368_1)

880. N-acylphosphatidylethanolamine-specific phospholipase D (RXN-20531)
   a 1-acyl-2-arachidonoyl-phosphatidylcholine + H2O → a 1-acyl-2-arachidonoyl-sn-glycerol 3-phosphate + choline + H+  (cytosol)
   Genes: Ecto_sp6_S_contig65_15390_1

881. RXN-20524
   CTP + a 1-acyl-2-arachidonoyl-sn-glycerol 3-phosphate + H+ → a CDP-1-acyl-2-arachidonoyl-glycerol + diphosphate  (cytosol)
   Genes: (Ecto_sp6_S_contig31_9432_1) or (Ecto_sp6_S_contig1_47_1) or (Ecto_sp6_S_contig139_3379_1 and Ecto_sp6_S_contig159_4363_1) or (Ecto_sp6_S_contig61_14924_1) or (Ecto_sp6_S_contig72_16419_1) or (Ecto_sp6_S_contig52_13786_1) or (Ecto_sp6_S_contig309_9355_1 and Ecto_sp6_S_contig83_17521_1) or (Ecto_sp6_S_contig10_519_1)

882. RXN-20538
   1-stearoyl-2-arachidonoyl-sn-glycero-3-phospho-1D-myo-inositol 4,5-biphosphate + H2O → 1-stearoyl-2-arachidonoyl-sn-glycerol + D-myo-inositol (1,4,5)-trisphosphate + H+  (cytosol)
   Genes: (Ecto_sp6_S_contig61_14917_1) or (Ecto_sp6_S_contig17_4952_1) or (Ecto_sp6_S_contig11_1312_1)

883. RXN-20549
   a 2-lyso-(N-acyl)ethanolamine plasmalogen + H2O → a 1-O-(alk-1-enyl)-sn-3-phosphoglycerol + an N-acylethanolamine + H+  (cytosol)
   Genes: Ecto_sp6_S_contig83_17495_1

884. RXN-20550
   an N-(acyl)ethanolamine plasmalogen + H2O → a 2-acyl-1-Z-alk-1-enyl-sn-glycerol 3-phosphoate + an N-acylethanolamine + H+  (cytosol)
   Genes: Ecto_sp6_S_contig65_15390_1

885. RXN-20557
   an sn-glycero-3-phospho-N-(acyl)ethanolamine + H2O → an N-acylethanolamine + sn-glycerol 3-phosphate + H+  (cytosol)
   Genes: (Ecto_sp6_S_contig82_17417_1) or (Ecto_sp6_S_contig98_18786_1) or (Ecto_sp6_S_contig9_18080_1) or (Ecto_sp6_S_contig66_15507_1 and Ecto_sp6_S_contig110_1498_1 and Ecto_sp6_S_contig66_15503_1 and Ecto_sp6_S_contig82_17475_1 and Ecto_sp6_S_contig1_70_1 and Ecto_sp6_S_contig6_14597_1) or (Ecto_sp6_S_contig7_15999_1) or (Ecto_sp6_S_contig53_13795_1)

886. RXN-20617
   3 S-adenosyl-L-methionine + a [histone H3]-L-lysine-9 → 3 S-adenosyl-L-homocysteine + a [histone H3] N6,N6,N6-trimethyl-L-lysine-9 + 3 H+  (cytosol)
   Genes: (Ecto_sp6_S_contig8_17226_1) or (Ecto_sp6_S_contig50_13438_1) or (Ecto_sp6_S_contig3_8758_1) or (Ecto_sp6_S_contig12_1992_1) or (Ecto_sp6_S_contig74_16555_1) or (Ecto_sp6_S_contig157_4325_1) or (Ecto_sp6_S_contig1_66_1) or (Ecto_sp6_S_contig47_12801_1) or (Ecto_sp6_S_contig2_6018_1) or (Ecto_sp6_S_contig45_12566_1) or (Ecto_sp6_S_contig19_5496_1) or (Ecto_sp6_S_contig45_12562_1) or (Ecto_sp6_S_contig92_18396_1) or (Ecto_sp6_S_contig20_6118_1) or (Ecto_sp6_S_contig6_14692_1 and Ecto_sp6_S_contig6_14693_1) or (Ecto_sp6_S_contig20_6286_1) or (Ecto_sp6_S_contig61_15006_1) or (Ecto_sp6_S_contig33_9986_1) or (Ecto_sp6_S_contig20_6117_1) or (Ecto_sp6_S_contig15_4030_1) or (Ecto_sp6_S_contig44_12364_1) or (Ecto_sp6_S_contig22_6862_1) or (Ecto_sp6_S_contig11_1380_1) or (Ecto_sp6_S_contig47_12744_1) or (Ecto_sp6_S_contig45_12561_1) or (Ecto_sp6_S_contig58_14348_1) or (Ecto_sp6_S_contig26_7944_1) or (Ecto_sp6_S_contig31_9373_1) or (Ecto_sp6_S_contig52_13753_1) or (Ecto_sp6_S_contig9_18029_1) or (Ecto_sp6_S_contig34_10173_1) or (Ecto_sp6_S_contig24_7461_1) or (Ecto_sp6_S_contig20_6097_1) or (Ecto_sp6_S_contig144_3788_1) or (Ecto_sp6_S_contig4_11246_1) or (Ecto_sp6_S_contig21_6664_1) or (Ecto_sp6_S_contig15_4060_1) or (Ecto_sp6_S_contig24_7442_1) or (Ecto_sp6_S_contig220_6977_1 and Ecto_sp6_S_contig22_6976_1 and Ecto_sp6_S_contig220_6984_1) or (Ecto_sp6_S_contig48_12868_1) or (Ecto_sp6_S_contig42_12115_1) or (Ecto_sp6_S_contig4_11245_1 and Ecto_sp6_S_contig4_11246_1) or (Ecto_sp6_S_contig37_10742_1) or (Ecto_sp6_S_contig86_17746_1) or (Ecto_sp6_S_contig25_7648_1) or (Ecto_sp6_S_contig19_5459_1) or (Ecto_sp6_S_contig163_4689_1 and Ecto_sp6_S_contig36_10596_1) or (Ecto_sp6_S_contig20_6097_1 and Ecto_sp6_S_contig20_6118_1) or (Ecto_sp6_S_contig10_422_1 and Ecto_sp6_S_contig10_485_1) or (Ecto_sp6_S_contig176_5058_1 and Ecto_sp6_S_contig7_16070_1) or (Ecto_sp6_S_contig42_12104_1) or (Ecto_sp6_S_contig46_12705_1) or (Ecto_sp6_S_contig44_12364_1 and Ecto_sp6_S_contig20_6286_1) or (Ecto_sp6_S_contig73_16450_1) or (Ecto_sp6_S_contig24_7442_1 and Ecto_sp6_S_contig24_7441_1) or (Ecto_sp6_S_contig19_5459_1 and Ecto_sp6_S_contig19_5460_1) or (Ecto_sp6_S_contig81_17358_1) or (Ecto_sp6_S_contig39_11155_1 and Ecto_sp6_S_contig304_9331_1) or (Ecto_sp6_S_contig95_18584_1) or (Ecto_sp6_S_contig11_1381_1) or (Ecto_sp6_S_contig10_422_1) or (Ecto_sp6_S_contig8_17227_1 and Ecto_sp6_S_contig8_17226_1) or (Ecto_sp6_S_contig11_1434_1) or (Ecto_sp6_S_contig144_3795_1) or (Ecto_sp6_S_contig10_560_1) or (Ecto_sp6_S_contig66_15531_1) or (Ecto_sp6_S_contig17_4937_1) or (Ecto_sp6_S_contig47_12746_1 and Ecto_sp6_S_contig47_12745_1) or (Ecto_sp6_S_contig65_15367_1) or (Ecto_sp6_S_contig176_5058_1 and Ecto_sp6_S_contig7_16070_1 and Ecto_sp6_S_contig144_3795_1 and Ecto_sp6_S_contig95_18584_1) or (Ecto_sp6_S_contig22_6767_1) or (Ecto_sp6_S_contig100_711_1) or (Ecto_sp6_S_contig20_6137_1) or (Ecto_sp6_S_contig20_6105_1) or (Ecto_sp6_S_contig7_16112_1) or (Ecto_sp6_S_contig6_14619_1) or (Ecto_sp6_S_contig42_12077_1) or (Ecto_sp6_S_contig67_15577_1) or (Ecto_sp6_S_contig23_7123_1) or (Ecto_sp6_S_contig125_2394_1) or (Ecto_sp6_S_contig34_10189_1) or (Ecto_sp6_S_contig28_8499_1) or (Ecto_sp6_S_contig16_4393_1)

887. RXN-20618
   3 S-adenosyl-L-methionine + a [histone H3]-L-lysine-27 → a [histone H3] N6,N6,N6-trimethyl-L-lysine-27 + 3 H+ + 3 S-adenosyl-L-homocysteine  (cytosol)
   Genes: (Ecto_sp6_S_contig61_15006_1) or (Ecto_sp6_S_contig46_12705_1) or (Ecto_sp6_S_contig44_12364_1 and Ecto_sp6_S_contig20_6286_1) or (Ecto_sp6_S_contig73_16450_1) or (Ecto_sp6_S_contig24_7442_1 and Ecto_sp6_S_contig24_7441_1) or (Ecto_sp6_S_contig15_4030_1) or (Ecto_sp6_S_contig24_7461_1) or (Ecto_sp6_S_contig74_16555_1) or (Ecto_sp6_S_contig2_6018_1) or (Ecto_sp6_S_contig144_3788_1) or (Ecto_sp6_S_contig52_13753_1) or (Ecto_sp6_S_contig11_1380_1) or (Ecto_sp6_S_contig26_7944_1) or (Ecto_sp6_S_contig1_66_1) or (Ecto_sp6_S_contig19_5459_1 and Ecto_sp6_S_contig19_5460_1) or (Ecto_sp6_S_contig81_17358_1) or (Ecto_sp6_S_contig33_9986_1) or (Ecto_sp6_S_contig39_11155_1 and Ecto_sp6_S_contig304_9331_1) or (Ecto_sp6_S_contig34_10173_1) or (Ecto_sp6_S_contig19_5496_1) or (Ecto_sp6_S_contig3_8758_1) or (Ecto_sp6_S_contig22_6862_1) or (Ecto_sp6_S_contig20_6286_1) or (Ecto_sp6_S_contig157_4325_1) or (Ecto_sp6_S_contig144_3795_1) or (Ecto_sp6_S_contig45_12561_1) or (Ecto_sp6_S_contig58_14348_1) or (Ecto_sp6_S_contig8_17227_1 and Ecto_sp6_S_contig8_17226_1) or (Ecto_sp6_S_contig20_6097_1) or (Ecto_sp6_S_contig9_18029_1) or (Ecto_sp6_S_contig11_1434_1) or (Ecto_sp6_S_contig20_6105_1) or (Ecto_sp6_S_contig45_12566_1) or (Ecto_sp6_S_contig4_11246_1) or (Ecto_sp6_S_contig45_12562_1) or (Ecto_sp6_S_contig31_9373_1) or (Ecto_sp6_S_contig44_12364_1) or (Ecto_sp6_S_contig24_7442_1) or (Ecto_sp6_S_contig20_6118_1) or (Ecto_sp6_S_contig6_14692_1 and Ecto_sp6_S_contig6_14693_1) or (Ecto_sp6_S_contig15_4060_1) or (Ecto_sp6_S_contig12_1992_1) or (Ecto_sp6_S_contig20_6117_1) or (Ecto_sp6_S_contig95_18584_1) or (Ecto_sp6_S_contig92_18396_1) or (Ecto_sp6_S_contig47_12801_1) or (Ecto_sp6_S_contig11_1381_1) or (Ecto_sp6_S_contig48_12868_1) or (Ecto_sp6_S_contig10_422_1) or (Ecto_sp6_S_contig10_560_1) or (Ecto_sp6_S_contig8_17226_1) or (Ecto_sp6_S_contig176_5058_1 and Ecto_sp6_S_contig7_16070_1) or (Ecto_sp6_S_contig42_12104_1) or (Ecto_sp6_S_contig66_15531_1) or (Ecto_sp6_S_contig17_4937_1) or (Ecto_sp6_S_contig47_12746_1 and Ecto_sp6_S_contig47_12745_1) or (Ecto_sp6_S_contig19_5459_1) or (Ecto_sp6_S_contig4_11245_1 and Ecto_sp6_S_contig4_11246_1) or (Ecto_sp6_S_contig42_12115_1) or (Ecto_sp6_S_contig65_15367_1) or (Ecto_sp6_S_contig21_6664_1) or (Ecto_sp6_S_contig20_6097_1 and Ecto_sp6_S_contig20_6118_1) or (Ecto_sp6_S_contig176_5058_1 and Ecto_sp6_S_contig7_16070_1 and Ecto_sp6_S_contig144_3795_1 and Ecto_sp6_S_contig95_18584_1) or (Ecto_sp6_S_contig22_6767_1) or (Ecto_sp6_S_contig100_711_1) or (Ecto_sp6_S_contig20_6137_1) or (Ecto_sp6_S_contig7_16112_1) or (Ecto_sp6_S_contig6_14619_1) or (Ecto_sp6_S_contig42_12077_1) or (Ecto_sp6_S_contig67_15577_1) or (Ecto_sp6_S_contig23_7123_1) or (Ecto_sp6_S_contig47_12744_1) or (Ecto_sp6_S_contig125_2394_1) or (Ecto_sp6_S_contig34_10189_1) or (Ecto_sp6_S_contig28_8499_1) or (Ecto_sp6_S_contig16_4393_1) or (Ecto_sp6_S_contig50_13438_1) or (Ecto_sp6_S_contig220_6977_1 and Ecto_sp6_S_contig22_6976_1 and Ecto_sp6_S_contig220_6984_1) or (Ecto_sp6_S_contig10_422_1 and Ecto_sp6_S_contig10_485_1) or (Ecto_sp6_S_contig37_10742_1) or (Ecto_sp6_S_contig86_17746_1) or (Ecto_sp6_S_contig25_7648_1) or (Ecto_sp6_S_contig163_4689_1 and Ecto_sp6_S_contig36_10596_1)

888. RXN-20620
   3 S-adenosyl-L-methionine + a [histone H3]-L-lysine-79 → 3 S-adenosyl-L-homocysteine + a [histone H3] N6,N6,N6-trimethyl-L-lysine-79 + 3 H+  (cytosol)
   Genes: (Ecto_sp6_S_contig1_66_1) or (Ecto_sp6_S_contig22_6862_1) or (Ecto_sp6_S_contig58_14348_1) or (Ecto_sp6_S_contig19_5496_1) or (Ecto_sp6_S_contig61_15006_1) or (Ecto_sp6_S_contig48_12868_1) or (Ecto_sp6_S_contig12_1992_1) or (Ecto_sp6_S_contig26_7944_1) or (Ecto_sp6_S_contig92_18396_1) or (Ecto_sp6_S_contig52_13753_1) or (Ecto_sp6_S_contig31_9373_1) or (Ecto_sp6_S_contig15_4060_1) or (Ecto_sp6_S_contig24_7442_1) or (Ecto_sp6_S_contig20_6118_1) or (Ecto_sp6_S_contig45_12561_1) or (Ecto_sp6_S_contig2_6018_1) or (Ecto_sp6_S_contig157_4325_1) or (Ecto_sp6_S_contig9_18029_1) or (Ecto_sp6_S_contig74_16555_1) or (Ecto_sp6_S_contig144_3788_1) or (Ecto_sp6_S_contig42_12115_1) or (Ecto_sp6_S_contig20_6286_1) or (Ecto_sp6_S_contig6_14692_1 and Ecto_sp6_S_contig6_14693_1) or (Ecto_sp6_S_contig44_12364_1) or (Ecto_sp6_S_contig4_11245_1 and Ecto_sp6_S_contig4_11246_1) or (Ecto_sp6_S_contig33_9986_1) or (Ecto_sp6_S_contig45_12566_1) or (Ecto_sp6_S_contig8_17226_1) or (Ecto_sp6_S_contig47_12801_1) or (Ecto_sp6_S_contig34_10173_1) or (Ecto_sp6_S_contig20_6097_1 and Ecto_sp6_S_contig20_6118_1) or (Ecto_sp6_S_contig45_12562_1) or (Ecto_sp6_S_contig11_1380_1) or (Ecto_sp6_S_contig10_422_1 and Ecto_sp6_S_contig10_485_1) or (Ecto_sp6_S_contig24_7461_1) or (Ecto_sp6_S_contig176_5058_1 and Ecto_sp6_S_contig7_16070_1) or (Ecto_sp6_S_contig20_6117_1) or (Ecto_sp6_S_contig42_12104_1) or (Ecto_sp6_S_contig37_10742_1) or (Ecto_sp6_S_contig86_17746_1) or (Ecto_sp6_S_contig25_7648_1) or (Ecto_sp6_S_contig19_5459_1) or (Ecto_sp6_S_contig163_4689_1 and Ecto_sp6_S_contig36_10596_1) or (Ecto_sp6_S_contig46_12705_1) or (Ecto_sp6_S_contig44_12364_1 and Ecto_sp6_S_contig20_6286_1) or (Ecto_sp6_S_contig73_16450_1) or (Ecto_sp6_S_contig24_7442_1 and Ecto_sp6_S_contig24_7441_1) or (Ecto_sp6_S_contig15_4030_1) or (Ecto_sp6_S_contig19_5459_1 and Ecto_sp6_S_contig19_5460_1) or (Ecto_sp6_S_contig81_17358_1) or (Ecto_sp6_S_contig39_11155_1 and Ecto_sp6_S_contig304_9331_1) or (Ecto_sp6_S_contig95_18584_1) or (Ecto_sp6_S_contig20_6097_1) or (Ecto_sp6_S_contig11_1381_1) or (Ecto_sp6_S_contig10_422_1) or (Ecto_sp6_S_contig8_17227_1 and Ecto_sp6_S_contig8_17226_1) or (Ecto_sp6_S_contig3_8758_1) or (Ecto_sp6_S_contig4_11246_1) or (Ecto_sp6_S_contig11_1434_1) or (Ecto_sp6_S_contig144_3795_1) or (Ecto_sp6_S_contig10_560_1) or (Ecto_sp6_S_contig66_15531_1) or (Ecto_sp6_S_contig17_4937_1) or (Ecto_sp6_S_contig65_15367_1) or (Ecto_sp6_S_contig47_12746_1 and Ecto_sp6_S_contig47_12745_1) or (Ecto_sp6_S_contig21_6664_1) or (Ecto_sp6_S_contig176_5058_1 and Ecto_sp6_S_contig7_16070_1 and Ecto_sp6_S_contig144_3795_1 and Ecto_sp6_S_contig95_18584_1) or (Ecto_sp6_S_contig22_6767_1) or (Ecto_sp6_S_contig100_711_1) or (Ecto_sp6_S_contig20_6137_1) or (Ecto_sp6_S_contig20_6105_1) or (Ecto_sp6_S_contig47_12744_1) or (Ecto_sp6_S_contig7_16112_1) or (Ecto_sp6_S_contig6_14619_1) or (Ecto_sp6_S_contig42_12077_1) or (Ecto_sp6_S_contig67_15577_1) or (Ecto_sp6_S_contig23_7123_1) or (Ecto_sp6_S_contig125_2394_1) or (Ecto_sp6_S_contig34_10189_1) or (Ecto_sp6_S_contig28_8499_1) or (Ecto_sp6_S_contig16_4393_1) or (Ecto_sp6_S_contig50_13438_1) or (Ecto_sp6_S_contig220_6977_1 and Ecto_sp6_S_contig22_6976_1 and Ecto_sp6_S_contig220_6984_1)

889. RXN-20645
   protoheme + geranylgeranyl diphosphate + H2O → ferroheme oP2 + diphosphate  (cytosol)
   Genes: Ecto_sp6_S_contig85_17661_1

890. RXN-20648
   a phytosphingosine + ATP → a phytosphingosine 1-phosphate + ADP + H+  (cytosol)
   Genes: (Ecto_sp6_S_contig12_1945_1 and Ecto_sp6_S_contig6_14612_1) or (Ecto_sp6_S_contig11_1234_1) or (Ecto_sp6_S_contig6_14612_1)

891. RXN-20669
   2-hydroxy-dADP + H2O → 2-hydroxy-dAMP + phosphate + H+  (cytosol)
   Genes: (Ecto_sp6_S_contig21_6442_1 and Ecto_sp6_S_contig89_17908_1) or (Ecto_sp6_S_contig16_4540_1) or (Ecto_sp6_S_contig126_2475_1)

892. RXN-20687
   a reduced glutaredoxin + an organic hydroperoxide → an oxidized glutaredoxin + H2O + an alcohol  (cytosol)
   Genes: (Ecto_sp6_S_contig134_3211_1) or (Ecto_sp6_S_contig7_15897_1) or (Ecto_sp6_S_contig70_16189_1) or (Ecto_sp6_S_contig48_12950_1) or (Ecto_sp6_S_contig7_16051_1) or (Ecto_sp6_S_contig65_15380_1) or (Ecto_sp6_S_contig35_10306_1) or (Ecto_sp6_S_contig22_6839_1) or (Ecto_sp6_S_contig65_15380_1 and Ecto_sp6_S_contig35_10306_1) or (Ecto_sp6_S_contig39_11175_1) or (Ecto_sp6_S_contig65_15380_1 and Ecto_sp6_S_contig35_10306_1 and Ecto_sp6_S_contig48_12950_1) or (Ecto_sp6_S_contig7_16140_1) or (Ecto_sp6_S_contig20_6329_1) or (Ecto_sp6_S_contig48_12926_1) or (Ecto_sp6_S_contig22_6839_1 and Ecto_sp6_S_contig7_16140_1)

893. RXN-20690
   an organic hydroperoxide + a [lipoyl-carrier protein]-N6-[(R)-dihydrolipoyl]-L-lysine → a [lipoyl-carrier protein]-N6-[(R)-lipoyl]-L-lysine + H2O + an alcohol  (cytosol)
   Genes: (Ecto_sp6_S_contig7_16051_1) or (Ecto_sp6_S_contig65_15380_1 and Ecto_sp6_S_contig35_10306_1 and Ecto_sp6_S_contig48_12950_1) or (Ecto_sp6_S_contig70_16189_1) or (Ecto_sp6_S_contig134_3211_1) or (Ecto_sp6_S_contig48_12950_1) or (Ecto_sp6_S_contig7_15897_1) or (Ecto_sp6_S_contig65_15380_1 and Ecto_sp6_S_contig35_10306_1) or (Ecto_sp6_S_contig35_10306_1) or (Ecto_sp6_S_contig65_15380_1) or (Ecto_sp6_S_contig7_16140_1) or (Ecto_sp6_S_contig48_12926_1) or (Ecto_sp6_S_contig22_6839_1 and Ecto_sp6_S_contig7_16140_1) or (Ecto_sp6_S_contig22_6839_1) or (Ecto_sp6_S_contig39_11175_1) or (Ecto_sp6_S_contig20_6329_1)

894. arylesterase (RXN-20738)
   4-nitrophenyl butanoate + H2O → 4-nitrophenol + butanoate + 2 H+  (cytosol)
   Genes: (Ecto_sp6_S_contig306_9341_1 and Ecto_sp6_S_contig31_9516_1 and Ecto_sp6_S_contig306_9340_1 and Ecto_sp6_S_contig31_9515_1) or (Ecto_sp6_S_contig306_9341_1 and Ecto_sp6_S_contig31_9516_1)

895. arylesterase (RXN-20739)
   4-nitrophenyl palmitate + H2O → palmitate + 2 H+ + 4-nitrophenol  (cytosol)
   Genes: (Ecto_sp6_S_contig306_9341_1 and Ecto_sp6_S_contig31_9516_1 and Ecto_sp6_S_contig306_9340_1 and Ecto_sp6_S_contig31_9515_1) or (Ecto_sp6_S_contig306_9341_1 and Ecto_sp6_S_contig31_9516_1)

896. arylesterase (RXN-20743)
   H2O + phenyl acetate → H+ + phenol + acetate  (cytosol)
   Genes: (Ecto_sp6_S_contig306_9341_1 and Ecto_sp6_S_contig31_9516_1) or (Ecto_sp6_S_contig306_9341_1 and Ecto_sp6_S_contig31_9516_1 and Ecto_sp6_S_contig306_9340_1 and Ecto_sp6_S_contig31_9515_1)

897. RXN-20768
   2 a siderophore-bound Fe(III) + NADH + H+ → 2 a siderophore + NAD+ + 2 Fe2+  (cytosol)
   Genes: (Ecto_sp6_S_contig6_14834_1) or (Ecto_sp6_S_contig382_10998_1 and Ecto_sp6_S_contig37_10763_1 and Ecto_sp6_S_contig63_15247_1 and Ecto_sp6_S_contig160_4641_1 and Ecto_sp6_S_contig63_15246_1 and Ecto_sp6_S_contig37_10762_1 and Ecto_sp6_S_contig2_5901_1 and Ecto_sp6_S_contig37_10764_1 and Ecto_sp6_S_contig63_15248_1) or (Ecto_sp6_S_contig133_3191_1 and Ecto_sp6_S_contig133_3014_1 and Ecto_sp6_S_contig6_14817_1) or (Ecto_sp6_S_contig6_14835_1) or (Ecto_sp6_S_contig8_17120_1 and Ecto_sp6_S_contig8_17123_1 and Ecto_sp6_S_contig8_17119_1 and Ecto_sp6_S_contig68_15651_1) or (Ecto_sp6_S_contig2_5901_1) or (Ecto_sp6_S_contig6_14817_1) or (Ecto_sp6_S_contig37_10763_1) or (Ecto_sp6_S_contig63_15248_1) or (Ecto_sp6_S_contig63_15246_1) or (Ecto_sp6_S_contig382_10998_1 and Ecto_sp6_S_contig160_4641_1) or (Ecto_sp6_S_contig133_3191_1 and Ecto_sp6_S_contig133_3014_1) or (Ecto_sp6_S_contig37_10762_1) or (Ecto_sp6_S_contig37_10764_1) or (Ecto_sp6_S_contig63_15248_1 and Ecto_sp6_S_contig2_5901_1 and Ecto_sp6_S_contig37_10763_1 and Ecto_sp6_S_contig37_10762_1) or (Ecto_sp6_S_contig63_15247_1) or (Ecto_sp6_S_contig382_10998_1 and Ecto_sp6_S_contig63_15246_1 and Ecto_sp6_S_contig37_10764_1 and Ecto_sp6_S_contig160_4641_1) or (Ecto_sp6_S_contig37_10763_1 and Ecto_sp6_S_contig37_10762_1)